One subsystem of 1167628.4 (emmamglass/ProbioticsAndWomensHealth), a genome-scale metabolic model of Actinomyces massiliensis 4401292: 17 reactions and 18 genes.
The model file names no subsystems; reactions are grouped by the subsystem or pathway that their identifiers have in BiGG, VMH, KEGG or MetaCyc, so a group may be only a fragment of its pathway.
Gene identifiers with a prefix, such as actz:CWT12_04720, appear to be sequence matches in KEGG and can belong to other species.

reaction | equation | compartment | EC | gene rule | PMID
Rxnbwi-19.X | ATP + NAD <-> NADP + ADP + H+ | cytosol | 2.7.1.23 | actz:CWT12_04720 | -
NAD diphosphatase | H2O + NAD -> AMP + 2 H+ + Nicotinamide ribonucleotide | cytosol | 3.6.1.22, 3.6.1.9 | actz:CWT12_04505 | -
Nicotinamide ribonucleotide phosphohydrolase | Nicotinamide ribonucleotide + H2O <-> Phosphate + N-Ribosylnicotinamide | cytosol | 3.1.3.5 | bana:BARAN1_0251 or ahw:NCTC11636_01393 | -
N-ribosylnicotinamide ribohydrolase | N-Ribosylnicotinamide + H2O -> Nicotinamide + beta-D-Ribofuranose + H+ | cytosol | 3.2.2.-, 3.2.2.1 | actc:CHIBA101_2317 or actc:CHIBA101_2319 | -
N-Ribosylnicotinamide:orthophosphate ribosyltransferase | Phosphate + N-Ribosylnicotinamide <-> H+ + Nicotinamide + Ribose 1-phosphate | cytosol | 2.4.2.1 | actz:CWT12_00670 | -
Nicotinamidase | H2O + Nicotinamide <-> NH3 + Niacin | cytosol | 3.5.1.19, 3.5.1.4 | pacd:EGX94_01575 | -
Nicotinate Phosphoribosyltransferase | Nicotinate ribonucleotide + PPi <-> PRPP + Niacin | cytosol | 2.4.2.11 | aaxa:NCTC10138_01451 or ahw:NCTC11636_00008 | -
Nicotinate D-ribonucleoside:orthophosphate ribosyltransferase | Nicotinate D-ribonucleoside + Phosphate <-> H+ + Niacin + Ribose 1-phosphate | cytosol | 2.4.2.1 | actz:CWT12_00670 | -
ATP:N-ribosylnicotinamide 5'-phosphotransferase | ATP + N-Ribosylnicotinamide <-> ADP + H+ + Nicotinamide ribonucleotide | cytosol | 2.7.1.22 | ahw:NCTC11636_00540 or bon:A361_11045 | -
Nicotinamide-D-ribonucleotide amidohydrolase | H2O + Nicotinamide ribonucleotide <-> NH3 + Nicotinate ribonucleotide | cytosol | 3.5.1.42 | ard:AXF14_12760 | -
Nicotinate D-ribonucleotide phosphohydrolase | H2O + Nicotinate ribonucleotide -> Phosphate + Nicotinate D-ribonucleoside | cytosol | 3.1.3.5 | bana:BARAN1_0251 or ahw:NCTC11636_01393 | -
Atp:Nicotinamide-Nucleotide Adenylyltransferase, Nucleus | ATP + Nicotinate ribonucleotide -> Deamido-NAD + PPi | cytosol | 2.7.7.1, 2.7.7.18 | mul:MUL_3692 or ahw:NCTC11636_00540 or bon:A361_11045 or ahw:NCTC11636_00137 | -
Nad(+) Synthase (Glutamine-Hydrolysing) | H2O + ATP + L-Glutamine + Deamido-NAD -> NAD + PPi + AMP + L-Glutamate + 2 H+ | cytosol | 6.3.5.1 | acq:AM609_12325 | -
Deamino-NAD+ nucleotidohydrolase | H2O + Deamido-NAD <-> AMP + 2 H+ + Nicotinate ribonucleotide | cytosol | 3.6.1.22, 3.6.1.9 | actz:CWT12_04505 | -
Atp:Nicotinamide-Nucleotide Adenylyltransferase, Nucleus | ATP + Nicotinamide ribonucleotide <-> NAD + PPi | cytosol | 2.7.7.1, 2.7.7.18 | mul:MUL_3692 or ahw:NCTC11636_00540 or bon:A361_11045 or ahw:NCTC11636_00137 | -
N-Formylmaleamic Acid Amidohydrolase | N-Formyl maleamic acid + H2O <-> Maleamate + Formate + H+ | cytosol | 3.5.1.106 | tfa:BW733_14260 | -
Maleamate Amidohydrolase | Maleate + NH3 <-> H2O + Maleamate | cytosol | 3.5.1.107 | sro:Sros_6622 | -

Genes: aaxa:NCTC10138_01451, ahw:NCTC11636_00008, actc:CHIBA101_2317, actc:CHIBA101_2319, actz:CWT12_00670, bana:BARAN1_0251, ahw:NCTC11636_01393, ard:AXF14_12760, actz:CWT12_04720, mul:MUL_3692, ahw:NCTC11636_00540, bon:A361_11045, ahw:NCTC11636_00137, pacd:EGX94_01575, acq:AM609_12325, actz:CWT12_04505, tfa:BW733_14260, sro:Sros_6622

Subsystem: Nicotinate and nicotinamide metabolism